Cardiolipin Biosynthesis CL(10:0/15:0/22:1(9Z)/25:1(11Z)) (PW004893)

Organism: Saccharomyces cerevisiae S288C
Source: YMDB

Reactions of these enzymes among the pathway's metabolites:
1. PA(10:0/15:0) + Hydrogen Ion + Cytidine triphosphate => Pyrophosphate + CDP-DG(10:0/15:0); enzyme: Phosphatidate cytidylyltransferase (CDS1), Phosphatidate cytidylyltransferase, mitochondrial (TAM41)
2. CDP-DG(10:0/15:0) + Glycerol 3-phosphate => PGP(16:0/16:0) + Hydrogen Ion + Cytidine monophosphate; enzyme: CDP-diacylglycerol--glycerol-3-phosphate 3-phosphatidyltransferase (PGS1)
3. PGP(16:0/16:0) + water => phosphate + PG(16:0/16:0); enzyme: Phosphatidylglycerophosphatase GEP4, mitochondrial (GEP4)
4. PG(16:0/16:0) + CDP-DG(22:1(9Z)/25:1(11Z)) => Cytidine monophosphate + Hydrogen Ion + CL(10:0/15:0/22:1(9Z)/25:1(11Z)); enzyme: Cardiolipin synthase (CRD1)
5. CL(10:0/15:0/22:1(9Z)/25:1(11Z)) => 1-MLCL(0:0/16:0/16:0/16:0); enzyme: Cld1p (N1P9W4)
6. 2-MLCL(16:0/16:0/16:0/0:0) => CL(10:0/15:0/22:1(9Z)/25:1(11Z)); enzyme: Taz1p (N1NWI7)

Proteins:
Probable 1-acyl-sn-glycerol-3-phosphate acyltransferase (SLC1, YDL052C, P33333); Glycerol-3-phosphate O-acyltransferase 1 (GPT1, YBL011W, P32784); Glycerol-3-phosphate O-acyltransferase 2 (GPT2, YKR067W, P36148); Lysophospholipid acyltransferase (ALE1, YOR175C, Q08548); CDP-diacylglycerol--glycerol-3-phosphate 3-phosphatidyltransferase (PGS1, YCL004W, P25578); Phosphatidate cytidylyltransferase (CDS1, YBR029C, P38221); Cardiolipin synthase (CRD1, YDL142C, Q07560); Lipase 5 (TGL5, YOR081C, Q12043); Lipase 4 (TGL4, YKR089C, P36165); Phosphatidylglycerophosphatase GEP4, mitochondrial (GEP4, YHR100C, P38812); Taz1p (N1NWI7); Cld1p (N1P9W4); Mitochondrial distribution and morphology protein 35 (MDM35, YKL053C-A, O60200); Mitochondrial distribution and morphology protein 10 (MDM10, YAL010C, P18409); Maintenance of mitochondrial morphology protein 1 (MMM1, YLL006W, P41800); Mitochondrial distribution and morphology protein 34 (MDM34, YGL219C, P53083); Phosphatidate cytidylyltransferase, mitochondrial (TAM41, YGR046W, P53230); Protein UPS1, mitochondrial (UPS1, YLR193C, Q05776); Lysophosphatidic acid:oleoyl-CoA acyltransferase 1 (LOA1, YPR139C, Q06508); Mitochondrial distribution and morphology protein 12 (MDM12, YOL009C, Q92328)

Metabolites:
Coenzyme A; Glycerol 3-phosphate; Pyrophosphate; LPA(16:0/0:0); Cytidine triphosphate; Palmityl-CoA; Dihydroxyacetone phosphate; Cytidine monophosphate; NADPH; NADP; hexadec-2-enoyl-CoA; palmitoyl-CoA; hydron; water; phosphate; PA(16:0/16:1(9Z)); CL(10:0/15:0/22:1(9Z)/25:1(11Z)); 1-MLCL(0:0/16:0/16:0/16:0); 2-MLCL(16:0/16:0/16:0/0:0); CDP-DG(10:0/15:0); CDP-DG(22:1(9Z)/25:1(11Z)); PA(10:0/15:0); PGP(16:0/16:0); PG(16:0/16:0); Glycerone phosphate